# Pentose phosphate pathway - Neisseria meningitidis 053442 (serogroup C)
KEGG pathway nmn00030
Organism: Neisseria meningitidis 053442 (serogroup C) (Prokaryotes > Bacteria > Betaproteobacteria > Neisseria)
The steps and any description are KEGG's general ones. This genome's genes are matched to them by orthology.
Class: Metabolism > Carbohydrate metabolism

[Pentose phosphate pathway (Pentose phosphate cycle) (module M00004, complete in this genome)]
1) beta-D-Glucose 6-phosphate => D-Glucono-1,5-lactone 6-phosphate. beta-D-Glucose 6-phosphate + NADP+ <=> D-Glucono-1,5-lactone 6-phosphate + NADPH + H+ (R02736, EC 1.1.1.363, 1.1.1.49). Catalysed by glucose-6-phosphate 1-dehydrogenase: zwf (NMCC_1307). Alternatively: beta-D-Glucose 6-phosphate + NAD+ <=> D-Glucono-1,5-lactone 6-phosphate + NADH + H+ (R10907, EC 1.1.1.363). Catalysed by glucose-6-phosphate 1-dehydrogenase: zwf.
2) D-Glucono-1,5-lactone 6-phosphate => 6-Phospho-D-gluconate. D-Glucono-1,5-lactone 6-phosphate + H2O <=> 6-Phospho-D-gluconate (R02035, EC 3.1.1.31). Catalysed by 6-phosphogluconolactonase: pgl (NMCC_1306).
3) 6-Phospho-D-gluconate => D-Ribulose 5-phosphate. 6-Phospho-D-gluconate + NADP+ <=> D-Ribulose 5-phosphate + CO2 + NADPH + H+ (R01528, EC 1.1.1.44). Catalysed by 6-phosphogluconate dehydrogenase: gnd (NMCC_0017). Alternatively: 6-Phospho-D-gluconate + NAD+ <=> D-Ribulose 5-phosphate + CO2 + NADH + H+ (R10221, EC 1.1.1.343). Catalysed by 6-phosphogluconate dehydrogenase: gnd.
4) D-Ribulose 5-phosphate <=> D-Xylulose 5-phosphate (R01529, EC 5.1.3.1). Catalysed by ribulose-phosphate 3-epimerase: rpe (NMCC_1125).
5) From the product of step 3: D-Ribulose 5-phosphate <=> D-Ribose 5-phosphate. D-Ribose 5-phosphate <=> D-Ribulose 5-phosphate (R01056, EC 5.3.1.6). Catalysed by ribose 5-phosphate isomerase A: rpiA (NMCC_1416).
6) D-Ribose 5-phosphate + D-Xylulose 5-phosphate <=> Sedoheptulose 7-phosphate + D-Glyceraldehyde 3-phosphate. Sedoheptulose 7-phosphate + D-Glyceraldehyde 3-phosphate <=> D-Ribose 5-phosphate + D-Xylulose 5-phosphate (R01641, EC 2.2.1.1). Catalysed by transketolase: tkt (NMCC_1370).
7) Sedoheptulose 7-phosphate + D-Glyceraldehyde 3-phosphate <=> D-Erythrose 4-phosphate + D-Fructose 6-phosphate (R08575, EC 2.2.1.2). Catalysed by transaldolase: tal (NMCC_1791).
8) D-Erythrose 4-phosphate + D-Xylulose 5-phosphate <=> D-Fructose 6-phosphate + D-Glyceraldehyde 3-phosphate. D-Fructose 6-phosphate + D-Glyceraldehyde 3-phosphate <=> D-Erythrose 4-phosphate + D-Xylulose 5-phosphate (R01067, EC 2.2.1.1). Catalysed by transketolase: tkt.
9) D-Fructose 6-phosphate <=> alpha-D-Glucose 6-phosphate. alpha-D-Glucose 6-phosphate <=> D-Fructose 6-phosphate (R13199, EC 5.3.1.9). Catalysed by glucose-6-phosphate isomerase: pgi1 (NMCC_1303), pgi2 (NMCC_1809).
10) alpha-D-Glucose 6-phosphate <=> beta-D-Glucose 6-phosphate (R02739, EC 5.3.1.9). Catalysed by glucose-6-phosphate isomerase: pgi1, pgi2.

[Entner-Doudoroff pathway, glucose-6P => glyceraldehyde-3P + pyruvate (module M00008, complete in this genome)]
1) beta-D-Glucose 6-phosphate => D-Glucono-1,5-lactone 6-phosphate. Reaction R02736 (zwf), as in step 1 of module M00004.
2) D-Glucono-1,5-lactone 6-phosphate => 6-Phospho-D-gluconate. Reaction R02035 (pgl), as in step 2 of module M00004.
3) 6-Phospho-D-gluconate => 2-Dehydro-3-deoxy-6-phospho-D-gluconate. 6-Phospho-D-gluconate <=> 2-Dehydro-3-deoxy-6-phospho-D-gluconate + H2O (R02036, EC 4.2.1.12). Catalysed by phosphogluconate dehydratase: edd (NMCC_1308).
4) 2-Dehydro-3-deoxy-6-phospho-D-gluconate <=> D-Glyceraldehyde 3-phosphate + Pyruvate (R05605, EC 4.1.2.14). Catalysed by 2-dehydro-3-deoxyphosphogluconate aldolase / (4S)-4-hydroxy-2-oxoglutarate aldolase: eda (NMCC_1309).

[Further reactions]
* D-Fructose 1,6-bisphosphate <=> D-Glyceraldehyde 3-phosphate. D-Fructose 1,6-bisphosphate <=> Glycerone phosphate + D-Glyceraldehyde 3-phosphate (R01068, EC 4.1.2.13). Catalysed by fructose-bisphosphate aldolase, class II: fba (NMCC_0352).
* D-Ribose 5-phosphate <=> 5-Phospho-alpha-D-ribose 1-diphosphate. ATP + D-Ribose 5-phosphate <=> AMP + 5-Phospho-alpha-D-ribose 1-diphosphate (R01049, EC 2.7.6.1). Catalysed by ribose-phosphate pyrophosphokinase: prsA (NMCC_0837).
* D-Fructose 1,6-bisphosphate => D-Fructose 6-phosphate. D-Fructose 1,6-bisphosphate + H2O <=> D-Fructose 6-phosphate + Orthophosphate (R00762, EC 3.1.3.11). Catalysed by fructose-1,6-bisphosphatase I: fbp (NMCC_0976).
* alpha-D-Glucose 6-phosphate <=> beta-D-Fructose 6-phosphate (R02740, EC 5.3.1.9). Catalysed by glucose-6-phosphate isomerase: pgi1, pgi2.
* D-Gluconic acid => 6-Phospho-D-gluconate. ATP + D-Gluconic acid <=> ADP + 6-Phospho-D-gluconate (R01737, EC 2.7.1.12). Catalysed by gluconokinase: gntK (NMCC_0171).
* alpha-D-Ribose 1-phosphate <=> D-Ribose 5-phosphate (R01057, EC 5.4.2.2). Catalysed by phosphomannomutase / phosphoglucomutase: pgm (NMCC_0756).

[Modules complete in this genome]
* Pentose phosphate pathway (Pentose phosphate cycle) (M00004)
* PRPP biosynthesis, ribose-5P => PRPP (M00005)
* Pentose phosphate pathway, oxidative phase, glucose-6P => ribulose-5P (M00006)
* Pentose phosphate pathway, non-oxidative phase, fructose-6P => ribose-5P (M00007)
* Entner-Doudoroff pathway, glucose-6P => glyceraldehyde-3P + pyruvate (M00008)
